ModelinRefCondition_sqdg183_6_9_12_c (bgoli/cbmpy-dev): Glycerophospholipid metabolism
Organism: an organism or community that the file does not name
24 reactions.
The model file names no subsystems; reactions are grouped by the subsystem or pathway that their identifiers have in BiGG, VMH, KEGG or MetaCyc, so a group may be only a fragment of its pathway.

- cis-hexadec-9-enoyl-[acyl-carrier protein] (n-C16_1) + Glycerol 3-phosphate => acyl carrier protein + 1-hexadec-9-enoyl-sn-glycerol 3-phosphate in the cytosol. glycerol-3-phosphate acyltransferase (C16_1) (EC 2.3.1.15), no gene assigned.
- cis-hexadec-9-enoyl-[acyl-carrier protein] (n-C16_1) + 1-hexadec-9-enoyl-sn-glycerol 3-phosphate => acyl carrier protein + 1,2-dihexadec-9-enoyl-sn-glycerol 3-phosphate in the cytosol. 1-hexadec-7-enoyl-sn-glycerol 3-phosphate O-acyltransferase (n-C16_1) (EC 2.3.1.51), no gene assigned.
- H2O + 1,2-dihexadec-9-enoyl-sn-glycerol 3-phosphate => Phosphate + 1,2-Diacyl-sn-glycerol (dihexadec-9-enoyl, n-C16_1) in the cytosol. Phosphatidate phosphatase (n-C16_1), no gene assigned.
- H+ + 1,2-dihexadec-9-enoyl-sn-glycerol 3-phosphate + CTP => Diphosphate + CDP-1,2-dihexadec-9-enoylglycerol in the cytosol. CDP-diacylglycerol synthetase (n-C16_1) (EC 2.7.7.41), no gene assigned.
- CDP-1,2-dihexadec-9-enoylglycerol + Glycerol 3-phosphate => H+ + CMP + Phosphatidylglycerophosphate (dihexadec-9-enoyl, n-C16_1) in the cytosol. Phosphatidylglycerol synthase (n-C16_1) (EC 2.7.8.5), no gene assigned.
- H2O + Phosphatidylglycerophosphate (dihexadec-9-enoyl, n-C16_1) => Phosphate + Phosphatidylglycerol (dihexadec-9-enoyl, n-C16_1) in the cytosol. phosphatidylglycerol phosphate phosphatase (n-C16_1) (EC 3.1.3.27), no gene assigned.
- Palmitoyl-ACP (n-C16_0ACP) + Glycerol 3-phosphate => acyl carrier protein + 1-hexadecanoyl-sn-glycerol 3-phosphate in the cytosol. glycerol-3-phosphate acyltransferase (C16_0) (EC 2.3.1.15), no gene assigned.
- Palmitoyl-ACP (n-C16_0ACP) + 1-hexadecanoyl-sn-glycerol 3-phosphate => acyl carrier protein + 1,2-dihexadecanoyl-sn-glycerol 3-phosphate in the cytosol. 1-hexadecanoyl-sn-glycerol 3-phosphate O-acyltransferase (n-C16_0) (EC 2.3.1.51), no gene assigned.
- H+ + 1,2-dihexadecanoyl-sn-glycerol 3-phosphate + CTP => Diphosphate + CDP-1,2-dihexadecanoylglycerol in the cytosol. CDP-diacylglycerol synthetase (n-C16_0) (EC 2.7.7.41), no gene assigned.
- CDP-1,2-dihexadecanoylglycerol + Glycerol 3-phosphate => H+ + CMP + Phosphatidylglycerophosphate (dihexadecanoyl, n-C16_0) in the cytosol. Phosphatidylglycerol synthase (n-C16_0) (EC 2.7.8.5), no gene assigned.
- H2O + Phosphatidylglycerophosphate (dihexadecanoyl, n-C16_0) => Phosphate + Phosphatidylglycerol (dihexadecanoyl, n-C16_0) in the cytosol. phosphatidylglycerol phosphate phosphatase (n-C16_0) (EC 3.1.3.27), no gene assigned.
- H2O + 1,2-dihexadecanoyl-sn-glycerol 3-phosphate => Phosphate + 1,2-Diacyl-sn-glycerol (dihexadecanoyl, n-C16_0) in the cytosol. Phosphatidate phosphatase (n-C16_0) (EC 3.1.3.4), no gene assigned.
- cis-octadec-11-enoyl-[acyl-carrier protein] (n-C18_1) + Glycerol 3-phosphate => acyl carrier protein + 1-octadec-11-enoyl-sn-glycerol 3-phosphate in the cytosol. glycerol-3-phosphate acyltransferase (C18_1) (EC 2.3.1.15), no gene assigned.
- 1-octadec-11-enoyl-sn-glycerol 3-phosphate + cis-octadec-11-enoyl-[acyl-carrier protein] (n-C18_1) => acyl carrier protein + 1,2-dioctadec-11-enoyl-sn-glycerol 3-phosphate in the cytosol. 1-octadec-7-enoyl-sn-glycerol 3-phosphate O-acyltransferase (n-C18_1) (EC 2.3.1.51), no gene assigned.
- H+ + 1,2-dioctadec-11-enoyl-sn-glycerol 3-phosphate + CTP => Diphosphate + CDP-1,2-dioctadec-11-enoylglycerol in the cytosol. CDP-diacylglycerol synthetase (n-C18_1) (EC 2.7.7.41), no gene assigned.
- CDP-1,2-dioctadec-11-enoylglycerol + Glycerol 3-phosphate => H+ + CMP + Phosphatidylglycerophosphate (dioctadec-11-enoyl, n-C18_1) in the cytosol. Phosphatidylglycerol synthase (n-C18_1) (EC 2.7.8.5), no gene assigned.
- H2O + Phosphatidylglycerophosphate (dioctadec-11-enoyl, n-C18_1) => Phosphate + Phosphatidylglycerol (dioctadec-enoyl, n-C18_1) in the cytosol. phosphatidylglycerol phosphate phosphatase (n-C18_1) (EC 3.1.3.27), no gene assigned.
- H2O + 1,2-dioctadec-11-enoyl-sn-glycerol 3-phosphate => Phosphate + 1,2-Diacyl-sn-glycerol (dioctadec-11-enoyl, n-C18_1) in the cytosol. Phosphatidate phosphatase (n-C18_1), no gene assigned.
- Octadecanoyl-ACP (n-C18_0ACP) + Glycerol 3-phosphate => acyl carrier protein + 1-octadecanoyl-sn-glycerol 3-phosphate in the cytosol. glycerol-3-phosphate acyltransferase (C18_0) (EC 2.3.1.15), no gene assigned.
- 1-octadecanoyl-sn-glycerol 3-phosphate + Octadecanoyl-ACP (n-C18_0ACP) => acyl carrier protein + 1,2-dioctadecanoyl-sn-glycerol 3-phosphate in the cytosol. 1-octadecanoyl-sn-glycerol 3-phosphate O-acyltransferase (n-C18_0) (EC 2.3.1.51), no gene assigned.
- H2O + 1,2-dioctadecanoyl-sn-glycerol 3-phosphate => Phosphate + 1,2-Diacyl-sn-glycerol (dioctadecanoyl, n-C18_0) in the cytosol. Phosphatidate phosphatase (n-C18_0), no gene assigned.
- H+ + 1,2-dioctadecanoyl-sn-glycerol 3-phosphate + CTP => Diphosphate + CDP-1,2-dioctadecanoylglycerol in the cytosol. CDP-diacylglycerol synthetase (n-C18_0) (EC 2.7.7.41), no gene assigned.
- CDP-1,2-dioctadecanoylglycerol + Glycerol 3-phosphate => H+ + CMP + Phosphatidylglycerophosphate (dioctadecanoyl, n-C18_0) in the cytosol. Phosphatidylglycerol synthase (n-C18_0) (EC 2.7.8.5), no gene assigned.
- H2O + Phosphatidylglycerophosphate (dioctadecanoyl, n-C18_0) => Phosphate + Phosphatidylglycerol (dioctadecanoyl, n-C18_0) in the cytosol. phosphatidylglycerol phosphate phosphatase (n-C18_0) (EC 3.1.3.27), no gene assigned.